AGORA2 Mycobacterium abscessus 6G 0212: Tetrahydrobiopterin metabolism
Organism: Mycobacterium abscessus 6G 0212
4 reactions and 3 genes.
Reactions are grouped by the subsystem they have in other AGORA2 strains.

1. GTP Cyclohydrolase I, EC 3.5.4.16
   GTP + H2O => 7,8-dihydroneopterin 3-triphosphate(4-) + Formate + H+  (cytoplasm)
   Genes: 1001739.3.507_1.peg

2. Tetrahydrobiopterin-4A-Carbinolamine Dehydratase
   4a-hydroxytetrahydrobiopterin => 6,7-dihydrobiopterin + H2O  (cytoplasm)
   Genes: HJ90_RS18060

3. 6, 7-Dihydropteridine Reductase, EC 1.5.1.34
   6,7-dihydrobiopterin + H+ + NADH => NAD+ + 5,6,7,8-tetrahydrobiopterin  (cytoplasm)
   Genes: HJ90_RS08345

4. NADPH:6, 7-Dihydropteridine Oxidoreductase Ec:1.5.1.34
   6,7-dihydrobiopterin + H+ + NADPH => NADP+ + 5,6,7,8-tetrahydrobiopterin  (cytoplasm)
   Genes: HJ90_RS08345

Genes: HJ90_RS08345, 1001739.3.507_1.peg, HJ90_RS18060